Alanine and aspartate metabolism in Salmonella enterica subsp enterica serovar Hartford str 06 0676
Subsystem of AGORA2 Salmonella enterica subsp enterica serovar Hartford str 06 0676, a genome-scale metabolic model of Salmonella enterica subsp enterica serovar Hartford str 06 0676, version 2.01. It holds 12 reactions and 20 genes.

reaction | equation | compartment | EC | gene rule | PMID
Alanine Racemase | L-alanine <=> D-alanine | cytosol | 5.1.1.1 | 1212557.4.610.peg or 1212557.4.3959.peg | -
D-alanine--D-alanine ligase (EC 6.3.2.4) | 2 D-alanine + ATP => ADP + D-Alanyl-D-alanine + H+ + phosphate | cytosol | 6.3.2.4 | - | -
D-Amino acid dehydrogenase | D-alanine + FAD + H2O => FADH2 + Ammonium + Pyruvate | cytosol | 1.4.99.1 | B387_RS0119430 | -
N-Acetyl-L-Aspartate Amidohydrolase | N-acetyl-L-aspartate(2-) + H2O => Acetate + L-aspartate | cytosol | 3.5.1.15 | B387_RS0101370 or WP_000106467.1 | -
Argininosuccinate Synthase | L-aspartate + ATP + L-citrulline => AMP + N(omega)-(L-Arginino)succinate + H+ + Diphosphate | cytosol | 6.3.4.5 | 1212557.4.3012_23.peg | -
Argininosuccinate Lyase | N(omega)-(L-Arginino)succinate <=> L-arginine + Fumarate | cytosol | 4.3.2.1 | 1212557.4.347_25.peg or 1212557.4.4735_26.peg | -
Asparagine Synthase (Glutamine-Hydrolysing) | L-aspartate + ATP + L-glutamine + H2O => AMP + L-asparagine + L-glutamate + H+ + Diphosphate | cytosol | 6.3.5.4 | 1212557.4.4120_11.peg | -
L Aspartate ammonia ligase ADP forming | L-aspartate + ATP + Ammonium <=> ADP + L-asparagine + H+ + phosphate | cytosol | - | WP_000442833.1 or B387_RS0110915 | -
L-Asparagine Amidohydrolase / Cyanoamino Acid Metabolism / Nitrogen Metabolism Ec:3.5.1.1 Ec:3.5.1.38 | L-asparagine + H2O => L-aspartate + Ammonium | cytosol | 3.5.1.38 | 1212557.4.1525_15.peg or 1212557.4.2173_15.peg or 1212557.4.272_16.peg | -
asparagine synthetase | L-aspartate + ATP + Ammonium => AMP + L-asparagine + H+ + Diphosphate | cytosol | 6.3.1.1 | 1212557.4.4633.peg | -
L-aspartase | L-aspartate => Fumarate + Ammonium | cytosol | 4.3.1.1 | B387_RS0103495 or WP_000069440.1 | -
Aspartate Transaminase | 2-Oxoglutarate + L-aspartate <=> L-glutamate + Oxaloacetate | cytosol | 2.6.1.1 | 1212557.4.1799.peg or 1212557.4.2816.peg or 1212557.4.5.peg | -

Genes: 1212557.4.610.peg, 1212557.4.3959.peg, 1212557.4.347_25.peg, 1212557.4.4735_26.peg, 1212557.4.3012_23.peg, 1212557.4.4120_11.peg, 1212557.4.4633.peg, WP_000442833.1, B387_RS0110915, B387_RS0103495, WP_000069440.1, 1212557.4.1799.peg, 1212557.4.2816.peg, 1212557.4.5.peg, B387_RS0119430, B387_RS0101370, WP_000106467.1, 1212557.4.1525_15.peg, 1212557.4.2173_15.peg, 1212557.4.272_16.peg